Transport, extracellular in Ligilactobacillus salivarius
Subsystem of Ligilactobacillus_salivarius_MAG_02_testmultiplegenomes (TheMEMOLab/SalmonMicrobialGenomeAtlas_SMGA), a genome-scale metabolic model of Ligilactobacillus salivarius. It holds 97 reactions and 99 genes.

1. 1,2 diacylglycerol transport (extracellular to cytoplasm, n-C18:0) (12DGR180ti)
   1,2-Diacyl-sn-glycerol (dioctadecanoyl, n-C18:0) [extracellular space] → 1,2-Diacyl-sn-glycerol (dioctadecanoyl, n-C18:0) [cytosol]

2. 4-Hydroxybenzoate transport via proton symport (4HBZt2)
   4-hydroxybenzoate [extracellular space] + H+ [extracellular space] ⇌ 4-hydroxybenzoate [cytosol] + H+ [cytosol]

3. Acetaldehyde Reversible Transport (ACALDt)
   Acetaldehyde [extracellular space] ⇌ Acetaldehyde [cytosol]

4. N-Acetyl-D-glucosamine transport via PEP:Pyr PTS (ACGApts)
   N-acetyl-D-glucosamine [extracellular space] + Phosphoenolpyruvate [cytosol] → N-acetyl-D-glucosamine 6-phosphate(2-) [cytosol] + Pyruvate [cytosol]
   Genes: Ligilactobacillus_salivarius_MAG_02__testmultiplegenomes.RAST.CDS.1477

5. acetate transporter (ACtr)
   Acetate [extracellular space] ⇌ Acetate [cytosol]

6. 2-oxoglutarate reversible transport via symport (AKGt2r)
   2-Oxoglutarate [extracellular space] + H+ [extracellular space] ⇌ 2-Oxoglutarate [cytosol] + H+ [cytosol]
   Genes: Ligilactobacillus_salivarius_MAG_02__testmultiplegenomes.RAST.CDS.180

7. arbutin transport via PEP:Pyr PTS (ARBTpts)
   Arbutin [extracellular space] + Phosphoenolpyruvate [cytosol] → Arbutin 6-phosphate [cytosol] + Pyruvate [cytosol]
   Genes: Ligilactobacillus_salivarius_MAG_02__testmultiplegenomes.RAST.CDS.1477

8. L-arabinose transport via ABC system (ARB_Dabc)
   D-Arabinose [extracellular space] + ATP [cytosol] + H2O [cytosol] → ADP [cytosol] + D-Arabinose [cytosol] + H+ [cytosol] + phosphate [cytosol]

9. L arginine transport in via proton symport (ARGt2)
   L-arginine [extracellular space] + H+ [extracellular space] → L-arginine [cytosol] + H+ [cytosol]

10. L-aspartate reversible transport via proton symport (ASPt2r)
   L-aspartate [extracellular space] + H+ [extracellular space] ⇌ L-aspartate [cytosol] + H+ [cytosol]
   Genes: Ligilactobacillus_salivarius_MAG_02__testmultiplegenomes.RAST.CDS.1022 or Ligilactobacillus_salivarius_MAG_02__testmultiplegenomes.RAST.CDS.1419

11. Biotin transport via ABC system (BTNabc)
   ATP [cytosol] + Biotin [extracellular space] + H2O [cytosol] → ADP [cytosol] + Biotin [cytosol] + H+ [cytosol] + phosphate [cytosol]
   Genes: Ligilactobacillus_salivarius_MAG_02__testmultiplegenomes.RAST.CDS.1115

12. Benzamide transport via proton symport (BZAMt2r)
   Benzamide [extracellular space] + H+ [extracellular space] ⇌ Benzamide [cytosol] + H+ [cytosol]

13. beta-glucuronidase reaction product export Benzoate (BZte)
   benzoate [cytosol] → benzoate [extracellular space]

14. Calcium transport via proton antiport, irreversible (CAt4i)
   calcium(2+) [extracellular space] + H+ [cytosol] → calcium(2+) [cytosol] + H+ [extracellular space]

15. cadmium transport out via ABC system (CD2abc1), EC 3.6.3.3, 3.6.3.46
   ATP [cytosol] + Cadmium [cytosol] + H2O [cytosol] → ADP [cytosol] + Cadmium [extracellular space] + H+ [cytosol] + phosphate [cytosol]
   Genes: Ligilactobacillus_salivarius_MAG_02__testmultiplegenomes.RAST.CDS.288 or Ligilactobacillus_salivarius_MAG_02__testmultiplegenomes.RAST.CDS.1661 or Ligilactobacillus_salivarius_MAG_02__testmultiplegenomes.RAST.CDS.1868

16. cellobiose transport via PEPPyr PTS (CELBpts)
   cellobiose [extracellular space] + Phosphoenolpyruvate [cytosol] → 6-Phospho-beta-D-glucosyl-(1,4)-D-glucose [cytosol] + Pyruvate [cytosol]
   Genes: Ligilactobacillus_salivarius_MAG_02__testmultiplegenomes.RAST.CDS.1687 or Ligilactobacillus_salivarius_MAG_02__testmultiplegenomes.RAST.CDS.1725 or Ligilactobacillus_salivarius_MAG_02__testmultiplegenomes.RAST.CDS.1526

17. choline transport via proton symport, reversible (CHLt2r)
   Choline [extracellular space] + H+ [extracellular space] ⇌ Choline [cytosol] + H+ [cytosol]
   Genes: Ligilactobacillus_salivarius_MAG_02__testmultiplegenomes.RAST.CDS.1533

18. chorismate transport in/out via proton symport (CHORt)
   chorismate [extracellular space] + H+ [extracellular space] ⇌ chorismate [cytosol] + H+ [cytosol]

19. Chloride/proton antiport (CLt4r)
   2 Chloride [extracellular space] + H+ [cytosol] ⇌ 2 Chloride [cytosol] + H+ [extracellular space]
   Genes: Ligilactobacillus_salivarius_MAG_02__testmultiplegenomes.RAST.CDS.251 or Ligilactobacillus_salivarius_MAG_02__testmultiplegenomes.RAST.CDS.1040 or Ligilactobacillus_salivarius_MAG_02__testmultiplegenomes.RAST.CDS.1653

20. CO2 Transporter via Diffusion (CO2t)
   CO2 [extracellular space] ⇌ CO2 [cytosol]

21. cobalt transport out via proton antiporter (COBALTt)
   Co2+ [extracellular space] + H+ [cytosol] ⇌ Co2+ [cytosol] + H+ [extracellular space]

22. L-cysteine reversible transport via proton symport (CYSt2r)
   L-cysteine [extracellular space] + H+ [extracellular space] ⇌ L-cysteine [cytosol] + H+ [cytosol]

23. D-Alanine Transport via Proton Symport (DALAt2r)
   D-alanine [extracellular space] + H+ [extracellular space] ⇌ D-alanine [cytosol] + H+ [cytosol]
   Genes: (Ligilactobacillus_salivarius_MAG_02__testmultiplegenomes.RAST.CDS.213 or Ligilactobacillus_salivarius_MAG_02__testmultiplegenomes.RAST.CDS.1967) or (Ligilactobacillus_salivarius_MAG_02__testmultiplegenomes.RAST.CDS.1967 or Ligilactobacillus_salivarius_MAG_02__testmultiplegenomes.RAST.CDS.213)

24. d_Serine transport via proton symport (DSERt2r)
   H+ [extracellular space] + D-serine [extracellular space] ⇌ H+ [cytosol] + D-serine [cytosol]
   Genes: Ligilactobacillus_salivarius_MAG_02__testmultiplegenomes.RAST.CDS.213 or Ligilactobacillus_salivarius_MAG_02__testmultiplegenomes.RAST.CDS.1967

25. D-Lactate Transport via Proton Symport (D_LACt2)
   H+ [extracellular space] + D-lactate [extracellular space] ⇌ H+ [cytosol] + D-lactate [cytosol]

26. ethanol reversible transport via proton symport (ETOHt2r)
   Ethanol [extracellular space] + H+ [extracellular space] ⇌ Ethanol [cytosol] + H+ [cytosol]

27. iron (III) transport via ABC system (FE3abc), EC 3.6.3.30
   ATP [cytosol] + Fe3+ [extracellular space] + H2O [cytosol] → ADP [cytosol] + Fe3+ [cytosol] + H+ [cytosol] + phosphate [cytosol]

28. Folate Transport via Proton Symport (FOLt)
   Folate [extracellular space] + H+ [extracellular space] ⇌ Folate [cytosol] + H+ [cytosol]

29. D-fructose transport via PEP:Pyr PTS (FRUpts)
   D-Fructose [extracellular space] + Phosphoenolpyruvate [cytosol] → D-Fructose 1-phosphate [cytosol] + Pyruvate [cytosol]
   Genes: Ligilactobacillus_salivarius_MAG_02__testmultiplegenomes.RAST.CDS.1872 or Ligilactobacillus_salivarius_MAG_02__testmultiplegenomes.RAST.CDS.1477 or Ligilactobacillus_salivarius_MAG_02__testmultiplegenomes.RAST.CDS.1872 or Ligilactobacillus_salivarius_MAG_02__testmultiplegenomes.RAST.CDS.1872

30. Galactitol transport via PEP:Pyr PTS (GALTpts)
   galactitol [extracellular space] + Phosphoenolpyruvate [cytosol] → Galactitol 1-phosphate [cytosol] + Pyruvate [cytosol]
   Genes: Ligilactobacillus_salivarius_MAG_02__testmultiplegenomes.RAST.CDS.1477 or Ligilactobacillus_salivarius_MAG_02__testmultiplegenomes.RAST.CDS.1700

31. D-galactose transport via ABC system (GALabc), EC 3.6.3.17
   ATP [cytosol] + D-Galactose [extracellular space] + H2O [cytosol] → ADP [cytosol] + D-Galactose [cytosol] + H+ [cytosol] + phosphate [cytosol]

32. D-glucosamine transport via PEP:Pyr PTS (GAMpts)
   D-Glucosamine [extracellular space] + Phosphoenolpyruvate [cytosol] → D-Glucosamine 6-phosphate [cytosol] + Pyruvate [cytosol]
   Genes: Ligilactobacillus_salivarius_MAG_02__testmultiplegenomes.RAST.CDS.1477

33. D-glucose transport via PEP:Pyr PTS (GLCpts)
   D-glucose [extracellular space] + Phosphoenolpyruvate [cytosol] → D-Glucose 6-phosphate [cytosol] + Pyruvate [cytosol]
   Genes: Ligilactobacillus_salivarius_MAG_02__testmultiplegenomes.RAST.CDS.1477 or Ligilactobacillus_salivarius_MAG_02__testmultiplegenomes.RAST.CDS.1476

34. L-glutamine transport via ABC system (GLNabc), EC 3.6.3.21
   ATP [cytosol] + L-glutamine [extracellular space] + H2O [cytosol] → ADP [cytosol] + L-glutamine [cytosol] + H+ [cytosol] + phosphate [cytosol]
   Genes: (Ligilactobacillus_salivarius_MAG_02__testmultiplegenomes.RAST.CDS.1828 or Ligilactobacillus_salivarius_MAG_02__testmultiplegenomes.RAST.CDS.658) or Ligilactobacillus_salivarius_MAG_02__testmultiplegenomes.RAST.CDS.1828

35. 4-aminobutyrate/glutamate antiport (GLUABUTt7)
   4-Aminobutanoate [cytosol] + L-glutamate [extracellular space] ⇌ 4-Aminobutanoate [extracellular space] + L-glutamate [cytosol]
   Genes: Ligilactobacillus_salivarius_MAG_02__testmultiplegenomes.RAST.CDS.2021

36. L-glutamate transport via proton symport, reversible (GLUt2r)
   L-glutamate [extracellular space] + H+ [extracellular space] ⇌ L-glutamate [cytosol] + H+ [cytosol]
   Genes: Ligilactobacillus_salivarius_MAG_02__testmultiplegenomes.RAST.CDS.1022 or Ligilactobacillus_salivarius_MAG_02__testmultiplegenomes.RAST.CDS.1419

37. Glycine betaine transport via proton symport, reversible (GLYBt2r)
   glycine betaine [extracellular space] + H+ [extracellular space] ⇌ glycine betaine [cytosol] + H+ [cytosol]
   Genes: Ligilactobacillus_salivarius_MAG_02__testmultiplegenomes.RAST.CDS.1533

38. glycerol-3-phosphate transport in via proton symport irreversible (GLYC3Pti)
   Glycerol 3-phosphate [extracellular space] + H+ [extracellular space] → Glycerol 3-phosphate [cytosol] + H+ [cytosol]
   Genes: Ligilactobacillus_salivarius_MAG_02__testmultiplegenomes.RAST.CDS.1619

39. Gly-Cys ABC transporter (GLYCYSabc)
   ATP [cytosol] + Gly-Cys [extracellular space] + H2O [cytosol] → ADP [cytosol] + Gly-Cys [cytosol] + H+ [cytosol] + phosphate [cytosol]
   Genes: Ligilactobacillus_salivarius_MAG_02__testmultiplegenomes.RAST.CDS.516 or (Ligilactobacillus_salivarius_MAG_02__testmultiplegenomes.RAST.CDS.138 or Ligilactobacillus_salivarius_MAG_02__testmultiplegenomes.RAST.CDS.517)

40. Glycerol Transport via Channel (GLYCt)
   Glycerol [cytosol] ⇌ Glycerol [extracellular space]
   Genes: Ligilactobacillus_salivarius_MAG_02__testmultiplegenomes.RAST.CDS.426 or Ligilactobacillus_salivarius_MAG_02__testmultiplegenomes.RAST.CDS.954 or Ligilactobacillus_salivarius_MAG_02__testmultiplegenomes.RAST.CDS.1734 or Ligilactobacillus_salivarius_MAG_02__testmultiplegenomes.RAST.CDS.1084

41. Glycine Reversible Transport via Proton Symport (GLYt2r)
   Glycine [extracellular space] + H+ [extracellular space] ⇌ Glycine [cytosol] + H+ [cytosol]
   Genes: Ligilactobacillus_salivarius_MAG_02__testmultiplegenomes.RAST.CDS.1967 or Ligilactobacillus_salivarius_MAG_02__testmultiplegenomes.RAST.CDS.213

42. glutathione transport (GTHRDt2)
   Reduced glutathione [extracellular space] → Reduced glutathione [cytosol]

43. H2O Transport via Diffusion (H2Ot)
   H2O [extracellular space] ⇌ H2O [cytosol]

44. Heme transport via ABC system (HEMEti), EC 3.6.3.41
   ATP [cytosol] + H2O [cytosol] + Protoheme [extracellular space] → ADP [cytosol] + H+ [cytosol] + Protoheme [cytosol] + phosphate [cytosol]

45. Mercury (Hg+2) ABC transporter (HG2abc)
   ATP [cytosol] + H2O [cytosol] + Hg2+ [cytosol] → ADP [cytosol] + H+ [cytosol] + Hg2+ [extracellular space] + phosphate [cytosol]
   Genes: Ligilactobacillus_salivarius_MAG_02__testmultiplegenomes.RAST.CDS.1868 or Ligilactobacillus_salivarius_MAG_02__testmultiplegenomes.RAST.CDS.288 or Ligilactobacillus_salivarius_MAG_02__testmultiplegenomes.RAST.CDS.1661

46. L-histidine reversible transport via proton symport (HISt2r)
   H+ [extracellular space] + L-histidine [extracellular space] ⇌ H+ [cytosol] + L-histidine [cytosol]

47. Hypoxanthine Transport (HYXNt)
   Hypoxanthine [extracellular space] ⇌ Hypoxanthine [cytosol]
   Genes: Ligilactobacillus_salivarius_MAG_02__testmultiplegenomes.RAST.CDS.979 or Ligilactobacillus_salivarius_MAG_02__testmultiplegenomes.RAST.CDS.2103

48. L-isoleucine reversible transport via proton symport (ILEt2r)
   H+ [extracellular space] + L-isoleucine [extracellular space] ⇌ H+ [cytosol] + L-isoleucine [cytosol]

49. potassium transport via uniport reversible (facilitated diffusion) (Kt1r)
   potassium [extracellular space] ⇌ potassium [cytosol]

50. potassium irreversible transport  via proton symport (Kt2)
   H+ [extracellular space] + potassium [extracellular space] → H+ [cytosol] + potassium [cytosol]
   Genes: Ligilactobacillus_salivarius_MAG_02__testmultiplegenomes.RAST.CDS.1908 or Ligilactobacillus_salivarius_MAG_02__testmultiplegenomes.RAST.CDS.1907 or Ligilactobacillus_salivarius_MAG_02__testmultiplegenomes.RAST.CDS.1768

51. L-leucine reversible transport via proton symport (LEUt2r)
   H+ [extracellular space] + L-leucine [extracellular space] ⇌ H+ [cytosol] + L-leucine [cytosol]

52. na1[c]/malate symporter (MALNAt)
   L-malate [extracellular space] + Sodium [extracellular space] ⇌ L-malate [cytosol] + Sodium [cytosol]
   Genes: Ligilactobacillus_salivarius_MAG_02__testmultiplegenomes.RAST.CDS.180

53. L-malate reversible transport via proton symport (MALt2r)
   H+ [extracellular space] + L-malate [extracellular space] ⇌ H+ [cytosol] + L-malate [cytosol]
   Genes: Ligilactobacillus_salivarius_MAG_02__testmultiplegenomes.RAST.CDS.180

54. maltose transport via PEP:Pyr PTS (MALTpts)
   Maltose [extracellular space] + Phosphoenolpyruvate [cytosol] → Maltose 6-phosphate [cytosol] + Pyruvate [cytosol]
   Genes: Ligilactobacillus_salivarius_MAG_02__testmultiplegenomes.RAST.CDS.1477

55. D-mannose transport via PEP:Pyr PTS (MANpts)
   D-Mannose [extracellular space] + Phosphoenolpyruvate [cytosol] → D-Mannose 6-phosphate [cytosol] + Pyruvate [cytosol]
   Genes: (Ligilactobacillus_salivarius_MAG_02__testmultiplegenomes.RAST.CDS.1951 or Ligilactobacillus_salivarius_MAG_02__testmultiplegenomes.RAST.CDS.1128 or Ligilactobacillus_salivarius_MAG_02__testmultiplegenomes.RAST.CDS.388 or Ligilactobacillus_salivarius_MAG_02__testmultiplegenomes.RAST.CDS.1098) or (Ligilactobacillus_salivarius_MAG_02__testmultiplegenomes.RAST.CDS.1953 and Ligilactobacillus_salivarius_MAG_02__testmultiplegenomes.RAST.CDS.1477) or (Ligilactobacillus_salivarius_MAG_02__testmultiplegenomes.RAST.CDS.386 or Ligilactobacillus_salivarius_MAG_02__testmultiplegenomes.RAST.CDS.496 or Ligilactobacillus_salivarius_MAG_02__testmultiplegenomes.RAST.CDS.1126 or Ligilactobacillus_salivarius_MAG_02__testmultiplegenomes.RAST.CDS.1100) or (Ligilactobacillus_salivarius_MAG_02__testmultiplegenomes.RAST.CDS.1100 or Ligilactobacillus_salivarius_MAG_02__testmultiplegenomes.RAST.CDS.1126 or Ligilactobacillus_salivarius_MAG_02__testmultiplegenomes.RAST.CDS.386) or (Ligilactobacillus_salivarius_MAG_02__testmultiplegenomes.RAST.CDS.1127 or Ligilactobacillus_salivarius_MAG_02__testmultiplegenomes.RAST.CDS.387 or Ligilactobacillus_salivarius_MAG_02__testmultiplegenomes.RAST.CDS.1099)

56. D-methionine transport via ABC system (METDabc)
   ATP [cytosol] + H2O [cytosol] + D-Methionine [extracellular space] → ADP [cytosol] + H+ [cytosol] + D-Methionine [cytosol] + phosphate [cytosol]
   Genes: (Ligilactobacillus_salivarius_MAG_02__testmultiplegenomes.RAST.CDS.1066 or Ligilactobacillus_salivarius_MAG_02__testmultiplegenomes.RAST.CDS.1054) and (Ligilactobacillus_salivarius_MAG_02__testmultiplegenomes.RAST.CDS.1055 or Ligilactobacillus_salivarius_MAG_02__testmultiplegenomes.RAST.CDS.1064)

57. L-methionine S-oxide transport via ABC system (METSOX1abc)
   ATP [cytosol] + H2O [cytosol] + L-Methionine Sulfoxide [extracellular space] → ADP [cytosol] + H+ [cytosol] + L-Methionine Sulfoxide [cytosol] + phosphate [cytosol]
   Genes: (Ligilactobacillus_salivarius_MAG_02__testmultiplegenomes.RAST.CDS.1055 or Ligilactobacillus_salivarius_MAG_02__testmultiplegenomes.RAST.CDS.1064) and (Ligilactobacillus_salivarius_MAG_02__testmultiplegenomes.RAST.CDS.1066 or Ligilactobacillus_salivarius_MAG_02__testmultiplegenomes.RAST.CDS.1054)

58. L-methionine R-oxide transport via ABC system (METSOX2abc)
   ATP [cytosol] + H2O [cytosol] + L-methionine-R-sulfoxide [extracellular space] → ADP [cytosol] + H+ [cytosol] + L-methionine-R-sulfoxide [cytosol] + phosphate [cytosol]
   Genes: (Ligilactobacillus_salivarius_MAG_02__testmultiplegenomes.RAST.CDS.1055 or Ligilactobacillus_salivarius_MAG_02__testmultiplegenomes.RAST.CDS.1064) and (Ligilactobacillus_salivarius_MAG_02__testmultiplegenomes.RAST.CDS.1066 or Ligilactobacillus_salivarius_MAG_02__testmultiplegenomes.RAST.CDS.1054)

59. L-methionine transport via ABC system (METabc)
   ATP [cytosol] + H2O [cytosol] + L-methionine [extracellular space] → ADP [cytosol] + H+ [cytosol] + L-methionine [cytosol] + phosphate [cytosol]
   Genes: ((Ligilactobacillus_salivarius_MAG_02__testmultiplegenomes.RAST.CDS.1066 or Ligilactobacillus_salivarius_MAG_02__testmultiplegenomes.RAST.CDS.1054) and (Ligilactobacillus_salivarius_MAG_02__testmultiplegenomes.RAST.CDS.1064 or Ligilactobacillus_salivarius_MAG_02__testmultiplegenomes.RAST.CDS.1055)) or (Ligilactobacillus_salivarius_MAG_02__testmultiplegenomes.RAST.CDS.1056 or Ligilactobacillus_salivarius_MAG_02__testmultiplegenomes.RAST.CDS.1065)

60. magnesium transport via ABC system (MG2abc), EC 3.6.3.2
   ATP [cytosol] + H2O [cytosol] + magnesium [extracellular space] → ADP [cytosol] + H+ [cytosol] + magnesium [cytosol] + phosphate [cytosol]

61. mannitol transport via PEP:Pyr PTS (MNLpts)
   D-Mannitol [extracellular space] + Phosphoenolpyruvate [cytosol] → D-Mannitol 1-phosphate [cytosol] + Pyruvate [cytosol]
   Genes: Ligilactobacillus_salivarius_MAG_02__testmultiplegenomes.RAST.CDS.1477 or Ligilactobacillus_salivarius_MAG_02__testmultiplegenomes.RAST.CDS.1003 or Ligilactobacillus_salivarius_MAG_02__testmultiplegenomes.RAST.CDS.1003 or Ligilactobacillus_salivarius_MAG_02__testmultiplegenomes.RAST.CDS.1002

62. manganese transport in via proton symport (MNt2)
   H+ [extracellular space] + Mn2+ [extracellular space] → H+ [cytosol] + Mn2+ [cytosol]

63. Uptake of Nicotinic Acid (NACUP)
   Nicotinate [extracellular space] → Nicotinate [cytosol]

64. sodium transport out via proton antiport (NAt3)
   H+ [extracellular space] + Sodium [cytosol] → H+ [cytosol] + Sodium [extracellular space]
   Genes: ((Ligilactobacillus_salivarius_MAG_02__testmultiplegenomes.RAST.CDS.427 or Ligilactobacillus_salivarius_MAG_02__testmultiplegenomes.RAST.CDS.1899 or Ligilactobacillus_salivarius_MAG_02__testmultiplegenomes.RAST.CDS.1710 or Ligilactobacillus_salivarius_MAG_02__testmultiplegenomes.RAST.CDS.1961) and Ligilactobacillus_salivarius_MAG_02__testmultiplegenomes.RAST.CDS.1561) or (Ligilactobacillus_salivarius_MAG_02__testmultiplegenomes.RAST.CDS.1961 or Ligilactobacillus_salivarius_MAG_02__testmultiplegenomes.RAST.CDS.1710 or Ligilactobacillus_salivarius_MAG_02__testmultiplegenomes.RAST.CDS.1899 or Ligilactobacillus_salivarius_MAG_02__testmultiplegenomes.RAST.CDS.427) or Ligilactobacillus_salivarius_MAG_02__testmultiplegenomes.RAST.CDS.429 or (Ligilactobacillus_salivarius_MAG_02__testmultiplegenomes.RAST.CDS.1523 or Ligilactobacillus_salivarius_MAG_02__testmultiplegenomes.RAST.CDS.1600 or Ligilactobacillus_salivarius_MAG_02__testmultiplegenomes.RAST.CDS.1601) or Ligilactobacillus_salivarius_MAG_02__testmultiplegenomes.RAST.CDS.1238

65. Transport of Ammonium ion (NH4tb)
   Ammonium [extracellular space] ⇌ Ammonium [cytosol]

66. O2 transport in via diffusion (O2t5i)
   O2 [extracellular space] → O2 [cytosol]

67. Lead (Pb+2) ABC transporter (PBt)
   ATP [cytosol] + H2O [cytosol] + Lead [cytosol] → ADP [cytosol] + H+ [cytosol] + Lead [extracellular space] + phosphate [cytosol]
   Genes: Ligilactobacillus_salivarius_MAG_02__testmultiplegenomes.RAST.CDS.288 or Ligilactobacillus_salivarius_MAG_02__testmultiplegenomes.RAST.CDS.1661 or Ligilactobacillus_salivarius_MAG_02__testmultiplegenomes.RAST.CDS.1868

68. L-phenylalanine reversible transport via proton symport (PHEt2r)
   H+ [extracellular space] + L-phenylalanine [extracellular space] ⇌ H+ [cytosol] + L-phenylalanine [cytosol]

69. phosphate transport via ABC system (PIabc), EC 3.6.3.27
   ATP [cytosol] + H2O [cytosol] + phosphate [extracellular space] → ADP [cytosol] + H+ [cytosol] + 2 phosphate [cytosol]
   Genes: Ligilactobacillus_salivarius_MAG_02__testmultiplegenomes.RAST.CDS.2075 or Ligilactobacillus_salivarius_MAG_02__testmultiplegenomes.RAST.CDS.2074 or (Ligilactobacillus_salivarius_MAG_02__testmultiplegenomes.RAST.CDS.2071 or Ligilactobacillus_salivarius_MAG_02__testmultiplegenomes.RAST.CDS.2072) or (Ligilactobacillus_salivarius_MAG_02__testmultiplegenomes.RAST.CDS.868 or Ligilactobacillus_salivarius_MAG_02__testmultiplegenomes.RAST.CDS.706 or Ligilactobacillus_salivarius_MAG_02__testmultiplegenomes.RAST.CDS.1370 or Ligilactobacillus_salivarius_MAG_02__testmultiplegenomes.RAST.CDS.999) or Ligilactobacillus_salivarius_MAG_02__testmultiplegenomes.RAST.CDS.2073

70. Pantothenate reversible transport via proton symport (PNTOt2)
   H+ [extracellular space] + (R)-Pantothenate [extracellular space] ⇌ H+ [cytosol] + (R)-Pantothenate [cytosol]

71. Putrescine-ABC transport (PTRCabc), EC 3.6.3.31
   ATP [cytosol] + H2O [cytosol] + Putrescine [extracellular space] → ADP [cytosol] + H+ [cytosol] + phosphate [cytosol] + Putrescine [cytosol]
   Genes: Ligilactobacillus_salivarius_MAG_02__testmultiplegenomes.RAST.CDS.1081 or Ligilactobacillus_salivarius_MAG_02__testmultiplegenomes.RAST.CDS.1080 or Ligilactobacillus_salivarius_MAG_02__testmultiplegenomes.RAST.CDS.1083 or Ligilactobacillus_salivarius_MAG_02__testmultiplegenomes.RAST.CDS.1082

72. Transport of Pyridoxal (PYDXtr)
   Pyridoxal [extracellular space] ⇌ Pyridoxal [cytosol]

73. riboflavin transport in via proton symport reversible (RIBFLVt2r)
   H+ [extracellular space] + Riboflavin [extracellular space] ⇌ H+ [cytosol] + Riboflavin [cytosol]
   Genes: Ligilactobacillus_salivarius_MAG_02__testmultiplegenomes.RAST.CDS.1555 or Ligilactobacillus_salivarius_MAG_02__testmultiplegenomes.RAST.CDS.581

74. salicin transport via PEP:Pyr PTS (SALCpts)
   Phosphoenolpyruvate [cytosol] + Salicin [extracellular space] → Pyruvate [cytosol] + Salicin 6-phosphate [cytosol]
   Genes: Ligilactobacillus_salivarius_MAG_02__testmultiplegenomes.RAST.CDS.1477

75. D sorbitol transport via PEPPyr PTS (SBTpts)
   Phosphoenolpyruvate [cytosol] + D-glucitol [extracellular space] → Pyruvate [cytosol] + D-Sorbitol 6-phosphate [cytosol]
   Genes: Ligilactobacillus_salivarius_MAG_02__testmultiplegenomes.RAST.CDS.555 or Ligilactobacillus_salivarius_MAG_02__testmultiplegenomes.RAST.CDS.1477 or Ligilactobacillus_salivarius_MAG_02__testmultiplegenomes.RAST.CDS.554 or Ligilactobacillus_salivarius_MAG_02__testmultiplegenomes.RAST.CDS.554 or (Ligilactobacillus_salivarius_MAG_02__testmultiplegenomes.RAST.CDS.553 or Ligilactobacillus_salivarius_MAG_02__testmultiplegenomes.RAST.CDS.1025)

76. L-serine reversible transport via proton symport (SERt2r)
   H+ [extracellular space] + L-serine [extracellular space] ⇌ H+ [cytosol] + L-serine [cytosol]
   Genes: Ligilactobacillus_salivarius_MAG_02__testmultiplegenomes.RAST.CDS.213 or Ligilactobacillus_salivarius_MAG_02__testmultiplegenomes.RAST.CDS.1967

77. Siroheme transport via ABC system (SHEMEabc)
   ATP [cytosol] + H2O [cytosol] + Siroheme [extracellular space] → ADP [cytosol] + H+ [cytosol] + phosphate [cytosol] + Siroheme [cytosol]

78. sulfate transport in via proton symport (SO4t2)
   H+ [extracellular space] + sulfate [extracellular space] ⇌ H+ [cytosol] + sulfate [cytosol]

79. spermidine transport via ABC system (SPMDabc), EC 3.6.3.31
   ATP [cytosol] + H2O [cytosol] + Spermidine [extracellular space] → ADP [cytosol] + H+ [cytosol] + phosphate [cytosol] + Spermidine [cytosol]
   Genes: Ligilactobacillus_salivarius_MAG_02__testmultiplegenomes.RAST.CDS.1081 or Ligilactobacillus_salivarius_MAG_02__testmultiplegenomes.RAST.CDS.1080 or Ligilactobacillus_salivarius_MAG_02__testmultiplegenomes.RAST.CDS.1083 or Ligilactobacillus_salivarius_MAG_02__testmultiplegenomes.RAST.CDS.1082

80. stachyose transport via ABC system (import) (STYSabc)
   ATP [cytosol] + H2O [cytosol] + Stachyose [extracellular space] → ADP [cytosol] + H+ [cytosol] + phosphate [cytosol] + Stachyose [cytosol]

81. succinate transport via proton symport (SUCCt2r)
   H+ [extracellular space] + Succinate [extracellular space] ⇌ H+ [cytosol] + Succinate [cytosol]

82. sucrose transport via PEP:Pyr PTS (SUCpts)
   Phosphoenolpyruvate [cytosol] + Sucrose [extracellular space] → Pyruvate [cytosol] + Sucrose 6-phosphate [cytosol]
   Genes: (Ligilactobacillus_salivarius_MAG_02__testmultiplegenomes.RAST.CDS.1123 or Ligilactobacillus_salivarius_MAG_02__testmultiplegenomes.RAST.CDS.1144) or (Ligilactobacillus_salivarius_MAG_02__testmultiplegenomes.RAST.CDS.1144 or Ligilactobacillus_salivarius_MAG_02__testmultiplegenomes.RAST.CDS.1123) or Ligilactobacillus_salivarius_MAG_02__testmultiplegenomes.RAST.CDS.1477 or (Ligilactobacillus_salivarius_MAG_02__testmultiplegenomes.RAST.CDS.1144 or Ligilactobacillus_salivarius_MAG_02__testmultiplegenomes.RAST.CDS.1123)

83. thiamine transport via ABC system (THMabc)
   ATP [cytosol] + H2O [cytosol] + Thiamin [extracellular space] → ADP [cytosol] + H+ [cytosol] + phosphate [cytosol] + Thiamin [cytosol]
   Genes: Ligilactobacillus_salivarius_MAG_02__testmultiplegenomes.RAST.CDS.2003 or Ligilactobacillus_salivarius_MAG_02__testmultiplegenomes.RAST.CDS.2004

84. trehalose transport via PEP:Pyr PTS (TREpts), EC 2.7.1.69
   Phosphoenolpyruvate [cytosol] + Trehalose [extracellular space] → Pyruvate [cytosol] + alpha,alpha-Trehalose 6-phosphate [cytosol]
   Genes: Ligilactobacillus_salivarius_MAG_02__testmultiplegenomes.RAST.CDS.577 or Ligilactobacillus_salivarius_MAG_02__testmultiplegenomes.RAST.CDS.577 or Ligilactobacillus_salivarius_MAG_02__testmultiplegenomes.RAST.CDS.577 or Ligilactobacillus_salivarius_MAG_02__testmultiplegenomes.RAST.CDS.1477

85. L-tryptophan reversible transport via proton symport (TRPt2r)
   H+ [extracellular space] + L-tryptophan [extracellular space] ⇌ H+ [cytosol] + L-tryptophan [cytosol]

86. L-tyrosine reversible transport via proton symport (TYRt2r)
   H+ [extracellular space] + L-tyrosine [extracellular space] ⇌ H+ [cytosol] + L-tyrosine [cytosol]

87. uracil transport in via proton symport (URAt2)
   H+ [extracellular space] + uracil [extracellular space] → H+ [cytosol] + uracil [cytosol]
   Genes: Ligilactobacillus_salivarius_MAG_02__testmultiplegenomes.RAST.CDS.1506 or Ligilactobacillus_salivarius_MAG_02__testmultiplegenomes.RAST.CDS.1506

88. L-valine reversible transport via proton symport (VALt2r)
   H+ [extracellular space] + L-valine [extracellular space] ⇌ H+ [cytosol] + L-valine [cytosol]

89. xanthine transport in via proton symport (XANt2r)
   H+ [extracellular space] + Xanthine [extracellular space] ⇌ H+ [cytosol] + Xanthine [cytosol]
   Genes: Ligilactobacillus_salivarius_MAG_02__testmultiplegenomes.RAST.CDS.360

90. zinc transport via ABC system (ZNabc), EC 3.6.3.5
   ATP [cytosol] + H2O [cytosol] + Zinc [extracellular space] → ADP [cytosol] + H+ [cytosol] + phosphate [cytosol] + Zinc [cytosol]
   Genes: Ligilactobacillus_salivarius_MAG_02__testmultiplegenomes.RAST.CDS.300 or Ligilactobacillus_salivarius_MAG_02__testmultiplegenomes.RAST.CDS.302 or Ligilactobacillus_salivarius_MAG_02__testmultiplegenomes.RAST.CDS.301

91. Major Facilitator (Mfs) Tcdb:2.A.18.6.3 (r1144)
   L-glutamate [extracellular space] + Sodium [extracellular space] → L-glutamate [cytosol] + Sodium [cytosol]
   Genes: Ligilactobacillus_salivarius_MAG_02__testmultiplegenomes.RAST.CDS.1419 or Ligilactobacillus_salivarius_MAG_02__testmultiplegenomes.RAST.CDS.1022

92. Copper transport via ABC system (Cuabc), EC 3.6.3.4
   ATP [cytosol] + Cu2+ [extracellular space] + H2O [cytosol] → ADP [cytosol] + Cu2+ [cytosol] + H+ [cytosol] + phosphate [cytosol]
   Genes: Ligilactobacillus_salivarius_MAG_02__testmultiplegenomes.RAST.CDS.1661 or Ligilactobacillus_salivarius_MAG_02__testmultiplegenomes.RAST.CDS.288 or Ligilactobacillus_salivarius_MAG_02__testmultiplegenomes.RAST.CDS.1868 or Ligilactobacillus_salivarius_MAG_02__testmultiplegenomes.RAST.CDS.507 or Ligilactobacillus_salivarius_MAG_02__testmultiplegenomes.RAST.CDS.319

93. Copper export via ATPase (Cut1), EC 3.6.3, 3.6.3.4
   ATP [cytosol] + Cu2+ [cytosol] + H2O [cytosol] → ADP [cytosol] + Cu2+ [extracellular space] + H+ [cytosol] + phosphate [cytosol]
   Genes: Ligilactobacillus_salivarius_MAG_02__testmultiplegenomes.RAST.CDS.288 or Ligilactobacillus_salivarius_MAG_02__testmultiplegenomes.RAST.CDS.1661 or Ligilactobacillus_salivarius_MAG_02__testmultiplegenomes.RAST.CDS.507 or Ligilactobacillus_salivarius_MAG_02__testmultiplegenomes.RAST.CDS.1868 or Ligilactobacillus_salivarius_MAG_02__testmultiplegenomes.RAST.CDS.319

94. formate transport via diffusion (FORt)
   Formate [extracellular space] ⇌ Formate [cytosol]

95. OxalateFormate antiporter (OXFOt4)
   Formate [cytosol] + oxalate(2-) [extracellular space] ⇌ Formate [extracellular space] + oxalate(2-) [cytosol]
   Genes: Ligilactobacillus_salivarius_MAG_02__testmultiplegenomes.RAST.CDS.1373

96. L-lysine reversible transport via proton symport (LYSt2r)
   H+ [extracellular space] + L-lysine [extracellular space] ⇌ H+ [cytosol] + L-lysine [cytosol]
   Genes: Ligilactobacillus_salivarius_MAG_02__testmultiplegenomes.RAST.CDS.1446

97. L-lysine transport out via proton antiport (cytoplasm to extracellular) (LYSt3)
   H+ [extracellular space] + L-lysine [cytosol] → H+ [cytosol] + L-lysine [extracellular space]